Iron uptake and metabolism in an organism or community that the file does not name
Subsystem of Ponti (uditakankananonononono/mega27-02-virtual-cell), a genome-scale metabolic model of an organism or community that the file does not name. It holds 7 reactions and 5 genes.
The model file names no subsystems; reactions are grouped by the subsystem or pathway that their identifiers have in BiGG, VMH, KEGG or MetaCyc, so a group may be only a fragment of its pathway.

reaction | equation | compartment | EC | gene rule | PMID
L Aspartate 3 hydroxylase | 2-Oxoglutarate + L-Aspartate + O2 => Erythro 3 HydroxyL aspartate + CO2 + Succinate | cytosol | - | - | -
Ferribactin synthase  P putida specific | L-2,4-Diaminobutanoate + Erythro 3 HydroxyL aspartate + L-Aspartate + Glycine + N5 hydroxyL ornithine + Ornithine + L-Serine + H+ => Ferribactin Pputida KT2440 specific + 6 H2O | cytosol | - | - | -
L ornithine 5 monooxygenase | NADH + O2 + Ornithine => H2O + N5 hydroxyL ornithine + NAD+ | cytosol | - | - | -
Pyoverdine maduration I | Ferribactin Pputida KT2440 specific => Pyoverdine precursor I | periplasm | - | CA264_16370 | -
Pyoverdine maduration 2 | Pyoverdine precursor I => Pyoverdine P putida specific | periplasm | - | CA264_05870 | -
Pyoverdine export system | ATP [cytosol] + H2O [cytosol] + Pyoverdine P putida specific [periplasm] => ADP [cytosol] + H+ [cytosol] + Phosphate [cytosol] + Pyoverdine P putida specific [extracellular space] | several | - | CA264_00165 and CA264_05635 and CA264_08720 | -
Ferripyoverdine complex formation  P putida KT2440 specific | Iron (Fe3+) + Pyoverdine P putida specific <=> Ferrypyoverdine P putida KT2440 specific | extracellular space | - | none (spontaneous) | -

Genes: CA264_00165, CA264_05635, CA264_08720, CA264_16370, CA264_05870